# Microbial metabolism in diverse environments - Paraclostridium sordellii
KEGG pathway psor01120
Organism: Paraclostridium sordellii (Prokaryotes > Bacteria > Clostridia > Paraclostridium)
Derived from the reference map by orthology, which does not show that the pathway is active here.
Only part of this genome's gene assignments is listed here.
Class: Pathway map

Pentose phosphate pathway, non-oxidative phase, fructose-6P => ribose-5P (module M00007, complete in this genome):
Step 1: D-Fructose 6-phosphate + D-Glyceraldehyde 3-phosphate <=> D-Erythrose 4-phosphate + D-Xylulose 5-phosphate (R01067, EC 2.2.1.1). Catalysed by transketolase: RSJ16_01505, RSJ16_01510.
Step 2: D-Erythrose 4-phosphate + D-Fructose 6-phosphate <=> Sedoheptulose 7-phosphate + D-Glyceraldehyde 3-phosphate. Sedoheptulose 7-phosphate + D-Glyceraldehyde 3-phosphate <=> D-Erythrose 4-phosphate + D-Fructose 6-phosphate (R08575, EC 2.2.1.2). Catalysed by transaldolase: RSJ16_01365, RSJ16_10525.
Step 3: Sedoheptulose 7-phosphate + D-Glyceraldehyde 3-phosphate <=> D-Ribose 5-phosphate + D-Xylulose 5-phosphate (R01641, EC 2.2.1.1). Catalysed by transketolase: RSJ16_01505, RSJ16_01510.
Step 4: D-Xylulose 5-phosphate <=> D-Ribulose 5-phosphate. D-Ribulose 5-phosphate <=> D-Xylulose 5-phosphate (R01529, EC 5.1.3.1). Catalysed by ribulose-phosphate 3-epimerase: RSJ16_14715.
Step 5: D-Ribulose 5-phosphate <=> D-Ribose 5-phosphate. D-Ribose 5-phosphate <=> D-Ribulose 5-phosphate (R01056, EC 5.3.1.6). Catalysed by ribose 5-phosphate isomerase B: RSJ16_01415.

Phosphate acetyltransferase-acetate kinase pathway, acetyl-CoA => acetate (module M00579, complete in this genome):
Step 1: Acetyl-CoA <=> Acetyl phosphate. Acetyl-CoA + Orthophosphate <=> CoA + Acetyl phosphate (R00230, EC 2.3.1.8). Catalysed by putative phosphotransacetylase: RSJ16_15095.
Step 2: Acetyl phosphate <=> Acetate. ATP + Acetate <=> ADP + Acetyl phosphate (R00315, EC 2.7.2.1). Catalysed by acetate kinase: RSJ16_14655.

Reductive pentose phosphate cycle (Calvin cycle) (module M00165, partly present):
Step 1: CO2 + D-Ribulose 1,5-bisphosphate <=> 3-Phospho-D-glycerate. Reaction R00024.
Step 2: 3-Phospho-D-glycerate <=> 3-Phospho-D-glyceroyl phosphate. ATP + 3-Phospho-D-glycerate <=> ADP + 3-Phospho-D-glyceroyl phosphate (R01512, EC 2.7.2.3). Catalysed by phosphoglycerate kinase: RSJ16_02085.
Step 3: 3-Phospho-D-glyceroyl phosphate <=> D-Glyceraldehyde 3-phosphate. D-Glyceraldehyde 3-phosphate + Orthophosphate + NAD+ <=> 3-Phospho-D-glyceroyl phosphate + NADH + H+ (R01061, EC 1.2.1.12). Catalysed by glyceraldehyde 3-phosphate dehydrogenase (phosphorylating): RSJ16_02080, RSJ16_06680.
Step 4: D-Glyceraldehyde 3-phosphate <=> Glycerone phosphate (R01015, EC 5.3.1.1). Catalysed by triosephosphate isomerase (TIM): RSJ16_02090.
Step 5: D-Glyceraldehyde 3-phosphate + Glycerone phosphate <=> D-Fructose 1,6-bisphosphate. D-Fructose 1,6-bisphosphate <=> Glycerone phosphate + D-Glyceraldehyde 3-phosphate (R01068, EC 4.1.2.13). Catalysed by fructose-bisphosphate aldolase, class II: RSJ16_16015.
Step 6: D-Fructose 1,6-bisphosphate <=> D-Fructose 6-phosphate. D-Fructose 1,6-bisphosphate + H2O <=> D-Fructose 6-phosphate + Orthophosphate (R00762, EC 3.1.3.11). Catalysed by fructose-1,6-bisphosphatase II: RSJ16_01370; fructose-1,6-bisphosphatase III: RSJ16_07090.
Step 7: D-Fructose 6-phosphate + D-Glyceraldehyde 3-phosphate <=> D-Erythrose 4-phosphate + D-Xylulose 5-phosphate. Reaction R01067 (RSJ16_01505, RSJ16_01510), as in step 1 of module M00007.
Step 8: D-Erythrose 4-phosphate + Glycerone phosphate <=> Sedoheptulose 1,7-bisphosphate. Sedoheptulose 1,7-bisphosphate <=> Glycerone phosphate + D-Erythrose 4-phosphate (R01829, EC 4.1.2.13). Catalysed by fructose-bisphosphate aldolase, class II: RSJ16_16015.
Step 9: From the product of step 7: D-Erythrose 4-phosphate + D-Fructose 6-phosphate <=> Sedoheptulose 7-phosphate + D-Glyceraldehyde 3-phosphate. Reaction R08575 (RSJ16_01365, RSJ16_10525), as in step 2 of module M00007.
Step 10: From the product of step 8: Sedoheptulose 1,7-bisphosphate <=> Sedoheptulose 7-phosphate. Reaction R01845.
Step 11: Sedoheptulose 7-phosphate + D-Glyceraldehyde 3-phosphate <=> D-Ribose 5-phosphate + D-Xylulose 5-phosphate. Reaction R01641 (RSJ16_01505, RSJ16_01510), as in step 3 of module M00007.
Step 12: D-Ribose 5-phosphate <=> D-Ribulose 5-phosphate. Reaction R01056 (RSJ16_01415), as in step 5 of module M00007.
Step 13: From the product of step 11: D-Xylulose 5-phosphate <=> D-Ribulose 5-phosphate. Reaction R01529 (RSJ16_14715), as in step 4 of module M00007.
Step 14: D-Ribulose 5-phosphate <=> D-Ribulose 1,5-bisphosphate. Reaction R01523.

Pentose phosphate pathway (Pentose phosphate cycle) (module M00004, partly present):
Step 1: beta-D-Glucose 6-phosphate <=> D-Glucono-1,5-lactone 6-phosphate. Reaction R02736 or R10907.
Step 2: D-Glucono-1,5-lactone 6-phosphate <=> 6-Phospho-D-gluconate. Reaction R02035.
Step 3: 6-Phospho-D-gluconate <=> D-Ribulose 5-phosphate. Reaction R01528 or R10221.
Step 4: D-Ribulose 5-phosphate <=> D-Xylulose 5-phosphate. Reaction R01529 (RSJ16_14715), as in step 4 of module M00007.
Step 5: From the product of step 3: D-Ribulose 5-phosphate <=> D-Ribose 5-phosphate. Reaction R01056 (RSJ16_01415), as in step 5 of module M00007.
Step 6: D-Ribose 5-phosphate + D-Xylulose 5-phosphate <=> Sedoheptulose 7-phosphate + D-Glyceraldehyde 3-phosphate. Reaction R01641 (RSJ16_01505, RSJ16_01510), as in step 3 of module M00007.
Step 7: Sedoheptulose 7-phosphate + D-Glyceraldehyde 3-phosphate <=> D-Erythrose 4-phosphate + D-Fructose 6-phosphate. Reaction R08575 (RSJ16_01365, RSJ16_10525), as in step 2 of module M00007.
Step 8: D-Erythrose 4-phosphate + D-Xylulose 5-phosphate <=> D-Fructose 6-phosphate + D-Glyceraldehyde 3-phosphate. Reaction R01067 (RSJ16_01505, RSJ16_01510), as in step 1 of module M00007.
Step 9: D-Fructose 6-phosphate <=> alpha-D-Glucose 6-phosphate. alpha-D-Glucose 6-phosphate <=> D-Fructose 6-phosphate (R13199, EC 5.3.1.9). Catalysed by glucose-6-phosphate isomerase: RSJ16_01845.
Step 10: alpha-D-Glucose 6-phosphate <=> beta-D-Glucose 6-phosphate (R02739, EC 5.3.1.9). Catalysed by glucose-6-phosphate isomerase: RSJ16_01845.

Reductive acetyl-CoA pathway (Wood-Ljungdahl pathway) (module M00377, partly present):
Step 1: CO2 <=> CO. CO + H2O + 2 Oxidized ferredoxin <=> CO2 + 2 Reduced ferredoxin + 2 H+ (R07157, EC 1.2.7.4). Catalysed by anaerobic carbon-monoxide dehydrogenase catalytic subunit: RSJ16_15770.
Step 2: From the substrate of step 1: CO2 <=> Formate. Reaction R00134 or R12754.
Step 3: Formate + Tetrahydrofolate <=> 10-Formyltetrahydrofolate. Tetrahydrofolate + Formate + ATP <=> ADP + Orthophosphate + 10-Formyltetrahydrofolate (R00943, EC 6.3.4.3). Catalysed by formate--tetrahydrofolate ligase: RSJ16_15760.
Step 4: 10-Formyltetrahydrofolate <=> 5,10-Methenyltetrahydrofolate. 5,10-Methenyltetrahydrofolate + H2O <=> 10-Formyltetrahydrofolate + H+ (R01655, EC 3.5.4.9). Catalysed by methylenetetrahydrofolate dehydrogenase (NADP+) / methenyltetrahydrofolate cyclohydrolase: RSJ16_15750.
Step 5: 5,10-Methenyltetrahydrofolate <=> 5,10-Methylenetetrahydrofolate. 5,10-Methylenetetrahydrofolate + NADP+ <=> 5,10-Methenyltetrahydrofolate + NADPH (R01220, EC 1.5.1.5). Catalysed by methylenetetrahydrofolate dehydrogenase (NADP+) / methenyltetrahydrofolate cyclohydrolase: RSJ16_15750.
Step 6: 5,10-Methylenetetrahydrofolate <=> 5-Methyltetrahydrofolate. 5-Methyltetrahydrofolate + NAD+ <=> 5,10-Methylenetetrahydrofolate + NADH + H+ (R07168, EC 1.5.1.54). Catalysed by methylenetetrahydrofolate reductase (NADH): RSJ16_15740.
Step 7: CO + 5-Methyltetrahydrofolate <=> Tetrahydrofolate + Acetyl-CoA. 5-Methyltetrahydrofolate + Co(I) corrinoid protein + H+ <=> Methyl-Co(III) corrinoid protein + Tetrahydrofolate (R02289, EC 2.1.1.258). Catalysed by 5-methyltetrahydrofolate corrinoid/iron sulfur protein methyltransferase: RSJ16_15715. Then: Acetyl-CoA + Co(I) corrinoid protein + H+ <=> CO + Methyl-Co(III) corrinoid protein + CoA (R08433, EC 2.3.1.169). Catalysed by acetyl-CoA synthase: RSJ16_15710. Alternatively: Tetrahydrofolate + Acetyl-CoA <=> 5-Methyltetrahydrofolate + CoA + CO (R10243, EC 2.1.1.258, 2.3.1.169). Catalysed by acetyl-CoA decarbonylase/synthase, CODH/ACS complex subunit delta: RSJ16_15725; acetyl-CoA decarbonylase/synthase, CODH/ACS complex subunit gamma: RSJ16_15720; acetyl-CoA synthase: RSJ16_15710; 5-methyltetrahydrofolate corrinoid/iron sulfur protein methyltransferase: RSJ16_15715.

Further reactions:
  Acetyl-CoA <=> Malonyl-CoA. ATP + Acetyl-CoA + HCO3- <=> ADP + Orthophosphate + Malonyl-CoA (R00742, EC 6.4.1.2). Catalysed by acetyl-CoA carboxylase, biotin carboxylase subunit: RSJ16_09555; acetyl-CoA carboxylase carboxyl transferase subunit alpha: RSJ16_09545; acetyl-CoA carboxylase carboxyl transferase subunit beta: RSJ16_09550.
  (S)-Methylmalonyl-CoA <=> (R)-Methylmalonyl-CoA. (R)-Methylmalonyl-CoA <=> (S)-Methylmalonyl-CoA (R02765, EC 5.1.99.1). Catalysed by methylmalonyl-CoA/ethylmalonyl-CoA epimerase: RSJ16_06790.
  (R)-Methylmalonyl-CoA <=> Succinyl-CoA (R00833, EC 5.4.99.2). Catalysed by methylmalonyl-CoA mutase, N-terminal domain: RSJ16_06775; methylmalonyl-CoA mutase, C-terminal domain: RSJ16_06780.
  Fumarate <=> (S)-Malate. (S)-Malate <=> Fumarate + H2O (R01082, EC 4.2.1.2). Catalysed by fumarate hydratase subunit alpha: RSJ16_02690; fumarate hydratase subunit beta: RSJ16_02695.
  Acetaldehyde <=> Acetyl-CoA. Acetaldehyde + CoA + NAD+ <=> Acetyl-CoA + NADH + H+ (R00228, EC 1.2.1.10). Catalysed by acetaldehyde dehydrogenase / alcohol dehydrogenase: RSJ16_16125.
  Acetyl-CoA <=> Pyruvate. 2 Reduced ferredoxin + Acetyl-CoA + CO2 + 2 H+ <=> 2 Oxidized ferredoxin + Pyruvate + CoA (R01196, EC 1.2.7.1, 1.2.7.11). Catalysed by 2-oxoglutarate/2-oxoacid ferredoxin oxidoreductase subunit alpha: RSJ16_10720, RSJ16_16905; 2-oxoglutarate/2-oxoacid ferredoxin oxidoreductase subunit beta: RSJ16_10715, RSJ16_16900; pyruvate-ferredoxin/flavodoxin oxidoreductase: RSJ16_02980, RSJ16_15080.
  Acetyl-CoA <=> Pyruvate. Pyruvate + CoA + Oxidized flavodoxin <=> Acetyl-CoA + CO2 + Reduced flavodoxin (R10866, EC 1.2.8.1). Catalysed by pyruvate-ferredoxin/flavodoxin oxidoreductase: RSJ16_02980, RSJ16_15080.
  Pyruvate <=> Phosphoenolpyruvate. ATP + Pyruvate + Orthophosphate <=> AMP + Phosphoenolpyruvate + Diphosphate (R00206, EC 2.7.9.1). Catalysed by pyruvate, orthophosphate dikinase: RSJ16_03710.
  Pyruvate <=> Oxaloacetate. ATP + Pyruvate + HCO3- <=> ADP + Orthophosphate + Oxaloacetate (R00344, EC 6.4.1.1). Catalysed by pyruvate carboxylase: RSJ16_03960.
  Succinyl-CoA <=> 2-Oxoglutarate. 2 Reduced ferredoxin + Succinyl-CoA + CO2 + 2 H+ <=> 2 Oxidized ferredoxin + 2-Oxoglutarate + CoA (R01197, EC 1.2.7.11, 1.2.7.3). Catalysed by 2-oxoglutarate/2-oxoacid ferredoxin oxidoreductase subunit alpha: RSJ16_10720, RSJ16_16905; 2-oxoglutarate/2-oxoacid ferredoxin oxidoreductase subunit beta: RSJ16_10715, RSJ16_16900; 2-oxoglutarate ferredoxin oxidoreductase subunit delta: RSJ16_10725, RSJ16_16910; 2-oxoglutarate ferredoxin oxidoreductase subunit gamma: RSJ16_10710, RSJ16_16895.
  (2S)-Ethylmalonyl-CoA <=> (2R)-Ethylmalonyl-CoA (R09979, EC 5.1.99.1). Catalysed by methylmalonyl-CoA/ethylmalonyl-CoA epimerase: RSJ16_06790.
  2-Oxoglutarate <=> L-Glutamate. L-Glutamate + NADP+ + H2O <=> 2-Oxoglutarate + Ammonia + NADPH + H+ (R00248, EC 1.4.1.13). Catalysed by glutamate synthase (NADPH) small chain: RSJ16_12010, RSJ16_13325.
  Glycine <=> L-Serine. 5,10-Methylenetetrahydrofolate + Glycine + H2O <=> Tetrahydrofolate + L-Serine (R00945, EC 2.1.2.1). Catalysed by glycine hydroxymethyltransferase: RSJ16_15355.
  2-Phospho-D-glycerate <=> Phosphoenolpyruvate. 2-Phospho-D-glycerate <=> Phosphoenolpyruvate + H2O (R00658, EC 4.2.1.11). Catalysed by enolase 1/2/3: RSJ16_02100.
  Acetyl-CoA <=> 5-Methyl-5,6,7,8-tetrahydromethanopterin. Acetyl-CoA + 5,6,7,8-Tetrahydromethanopterin <=> CoA + 5-Methyl-5,6,7,8-tetrahydromethanopterin + CO (R09096). Catalysed by acetyl-CoA decarbonylase/synthase, CODH/ACS complex subunit delta: RSJ16_15725; acetyl-CoA decarbonylase/synthase, CODH/ACS complex subunit gamma: RSJ16_15720.
  Maleamate <=> Maleic acid. Maleic acid + Ammonia <=> Maleamate + H2O (R03540, EC 3.5.1.107). Catalysed by maleamate amidohydrolase: RSJ16_02180.
  L-Aspartate <=> 4-Phospho-L-aspartate. ATP + L-Aspartate <=> ADP + 4-Phospho-L-aspartate (R00480, EC 2.7.2.4). Catalysed by aspartate kinase: RSJ16_04365.
  4-Phospho-L-aspartate <=> L-Aspartate 4-semialdehyde. L-Aspartate 4-semialdehyde + Orthophosphate + NADP+ <=> 4-Phospho-L-aspartate + NADPH + H+ (R02291, EC 1.2.1.11). Catalysed by aspartate-semialdehyde dehydrogenase: RSJ16_05025.
  D-Fructose 6-phosphate <=> D-Fructose 1,6-bisphosphate. ATP + D-Fructose 6-phosphate <=> ADP + D-Fructose 1,6-bisphosphate (R00756, EC 2.7.1.11). Catalysed by 6-phosphofructokinase 1: RSJ16_01710.
  Oxaloacetate <=> Phosphoenolpyruvate. ATP + Oxaloacetate <=> ADP + Phosphoenolpyruvate + CO2 (R00341, EC 4.1.1.49). Catalysed by phosphoenolpyruvate carboxykinase (ATP): RSJ16_05175.
  Sulfite <=> Hydrogen sulfide. Hydrogen sulfide + 3 NADP+ + 3 H2O <=> Sulfite + 3 NADPH + 3 H+ (R00858, EC 1.8.1.2). Catalysed by anaerobic sulfite reductase subunit C: RSJ16_13100; anaerobic sulfite reductase subunit A: RSJ16_13110.
  CO <=> Acetyl-CoA. Acetyl-CoA + Tetrahydrosarcinapterin <=> CoA + 5-Methyl-H4SPT + CO (R10219). Catalysed by acetyl-CoA decarbonylase/synthase, CODH/ACS complex subunit delta: RSJ16_15725; acetyl-CoA decarbonylase/synthase, CODH/ACS complex subunit gamma: RSJ16_15720.
  Nitrite <=> Ammonia. Ammonia + 2 H2O + 6 Oxidized ferredoxin <=> Nitrite + 6 Reduced ferredoxin + 6 H+ (R00790, EC 1.7.7.1). Catalysed by ferredoxin-nitrite reductase: RSJ16_11430.
  Acetaldehyde <=> Acetate. Acetaldehyde + NAD+ + H2O <=> Acetate + NADH + H+ (R00710, EC 1.2.1.3). Catalysed by aldehyde dehydrogenase (NAD+): RSJ16_04475.
  Ethylene glycol <=> Glycolaldehyde. Ethylene glycol + NAD+ <=> Glycolaldehyde + NADH + H+ (R01781, EC 1.1.1.77). Catalysed by lactaldehyde reductase: RSJ16_09015.
  Succinate <=> Succinyl-CoA. Succinyl-CoA + Acetate <=> Acetyl-CoA + Succinate (R10343, EC 2.8.3.18). Catalysed by succinyl-CoA:acetate CoA-transferase: RSJ16_04610.
  Pyruvate <=> Phosphoenolpyruvate. ATP + Pyruvate <=> ADP + Phosphoenolpyruvate (R00200, EC 2.7.1.40). Catalysed by pyruvate kinase: RSJ16_01715.
  Pyruvate <=> Acetyl-CoA. Pyruvate + CoA + NAD+ <=> Acetyl-CoA + CO2 + NADH + H+ (R00209, EC 1.2.1.104). Catalysed by dihydrolipoyl dehydrogenase: RSJ16_15735.
  Pyruvate <=> Acetyl-CoA. Acetyl-CoA + Formate <=> CoA + Pyruvate (R00212, EC 2.3.1.54). Catalysed by formate C-acetyltransferase: RSJ16_06360, RSJ16_15630.
  L-Glutamate <=> L-Glutamine. 2 L-Glutamate + NADP+ <=> L-Glutamine + 2-Oxoglutarate + NADPH + H+ (R00114, EC 1.4.1.13). Catalysed by glutamate synthase (NADPH) small chain: RSJ16_12010, RSJ16_13325.
  L-Glutamate <=> 2-Oxoglutarate. L-Glutamate + NAD+ + H2O <=> 2-Oxoglutarate + Ammonia + NADH + H+ (R00243, EC 1.4.1.2). Catalysed by glutamate dehydrogenase: RSJ16_16715.
  2-Oxoglutarate <=> Succinyl-CoA. 2-Oxoglutarate + CoA + NAD+ <=> Succinyl-CoA + CO2 + NADH + H+ (R08549, EC 1.2.1.105). Catalysed by dihydrolipoyl dehydrogenase: RSJ16_15735.
  L-Glutamate <=> 4-Aminobutanoate. L-Glutamate <=> 4-Aminobutanoate + CO2 (R00261, EC 4.1.1.15). Catalysed by glutamate decarboxylase: RSJ16_02445, RSJ16_02455, RSJ16_02465.
  L-Glutamyl-tRNA(Glu) <=> (S)-4-Amino-5-oxopentanoate. L-Glutamyl-tRNA(Glu) + NADPH + H+ <=> (S)-4-Amino-5-oxopentanoate + tRNA(Glu) + NADP+ (R04109, EC 1.2.1.70). Catalysed by glutamyl-tRNA reductase: RSJ16_16230.
  (S)-4-Amino-5-oxopentanoate <=> 5-Aminolevulinate. 5-Aminolevulinate <=> (S)-4-Amino-5-oxopentanoate (R02272, EC 5.4.3.8). Catalysed by glutamate-1-semialdehyde 2,1-aminomutase: RSJ16_16210.
  5-Aminolevulinate <=> Porphobilinogen. 2 5-Aminolevulinate <=> Porphobilinogen + 2 H2O (R00036, EC 4.2.1.24). Catalysed by porphobilinogen synthase: RSJ16_16215.
  Porphobilinogen <=> Hydroxymethylbilane. 4 Porphobilinogen + H2O <=> Hydroxymethylbilane + 4 Ammonia (R00084, EC 2.5.1.61). Catalysed by hydroxymethylbilane synthase: RSJ16_16225.
  Hydroxymethylbilane <=> Uroporphyrinogen III. Hydroxymethylbilane <=> Uroporphyrinogen III + H2O (R03165, EC 4.2.1.75). Catalysed by uroporphyrinogen III methyltransferase / synthase: RSJ16_16220.
  Uroporphyrinogen III <=> Precorrin 2. 2 S-Adenosyl-L-methionine + Uroporphyrinogen III <=> 2 S-Adenosyl-L-homocysteine + Precorrin 2 (R03194, EC 2.1.1.107). Catalysed by uroporphyrinogen III methyltransferase / synthase: RSJ16_16220.
  Glycerone phosphate <=> Methylglyoxal. Glycerone phosphate <=> Methylglyoxal + Orthophosphate (R01016, EC 4.2.3.3). Catalysed by methylglyoxal synthase: RSJ16_03115.
  D-Ribose 5-phosphate <=> 5-Phospho-alpha-D-ribose 1-diphosphate. ATP + D-Ribose 5-phosphate <=> AMP + 5-Phospho-alpha-D-ribose 1-diphosphate (R01049, EC 2.7.6.1). Catalysed by ribose-phosphate pyrophosphokinase: RSJ16_01230.
  Glutaconyl-1-CoA <=> Crotonoyl-CoA. Glutaconyl-1-CoA <=> Crotonoyl-CoA + CO2 (R03028, EC 1.3.8.6, 7.2.4.5). Catalysed by carboxybiotin decarboxylase: RSJ16_06810, RSJ16_12825.
  L-Serine <=> O-Acetyl-L-serine. L-Serine + Acetyl-CoA <=> O-Acetyl-L-serine + CoA (R00586, EC 2.3.1.30). Catalysed by serine O-acetyltransferase: RSJ16_08065, RSJ16_14000.
  Hydrogen sulfide + O-Acetyl-L-serine <=> Acetate + L-Cysteine. O-Acetyl-L-serine + Hydrogen sulfide <=> L-Cysteine + Acetate (R00897, EC 2.5.1.47). Catalysed by cysteine synthase: RSJ16_08060.
  L-Serine <=> 5,10-Methylenetetrahydromethanopterin. L-Serine + 5,6,7,8-Tetrahydromethanopterin <=> 5,10-Methylenetetrahydromethanopterin + Glycine + H2O (R09099, EC 2.1.2.1). Catalysed by glycine hydroxymethyltransferase: RSJ16_15355.
  2-Phospho-D-glycerate <=> 3-Phospho-D-glycerate (R01518, EC 5.4.2.11, 5.4.2.12). Catalysed by 2,3-bisphosphoglycerate-dependent phosphoglycerate mutase: RSJ16_04675; 2,3-bisphosphoglycerate-independent phosphoglycerate mutase: RSJ16_02095.
  alpha-D-Glucose 6-phosphate <=> beta-D-Fructose 6-phosphate (R02740, EC 5.3.1.9). Catalysed by glucose-6-phosphate isomerase: RSJ16_01845.
  S-(Hydroxymethyl)glutathione <=> S-Formylglutathione. S-(Hydroxymethyl)glutathione + NAD+ <=> S-Formylglutathione + NADH + H+ (R06983, EC 1.1.1.284). Catalysed by S-(hydroxymethyl)glutathione dehydrogenase / alcohol dehydrogenase: RSJ16_09920.
  L-Aspartate 4-semialdehyde <=> (2S,4S)-4-Hydroxy-2,3,4,5-tetrahydrodipicolinate. L-Aspartate 4-semialdehyde + Pyruvate <=> (2S,4S)-4-Hydroxy-2,3,4,5-tetrahydrodipicolinate + H2O (R10147, EC 4.3.3.7). Catalysed by 4-hydroxy-tetrahydrodipicolinate synthase: RSJ16_05030.
  Ammonia <=> L-Glutamine. ATP + L-Glutamate + Ammonia <=> ADP + Orthophosphate + L-Glutamine (R00253, EC 6.3.1.2). Catalysed by glutamine synthetase: RSJ16_13270.
  Acrylic acid <=> Acrylamide. Acrylic acid + Ammonia <=> Acrylamide + H2O (R05551, EC 3.5.1.4). Catalysed by amidase: RSJ16_17500.
  3'-Phosphoadenylyl sulfate <=> Adenylyl sulfate. 3'-Phosphoadenylyl sulfate + H2O <=> Adenylyl sulfate + Orthophosphate (R00508, EC 3.1.3.7). Catalysed by bifunctional oligoribonuclease and PAP phosphatase NrnA: RSJ16_04320.
  Hydrogen sulfide <=> Sulfite. Sulfite + 3 NADH + 3 H+ <=> Hydrogen sulfide + 3 NAD+ + 3 H2O (R10146). Catalysed by anaerobic sulfite reductase subunit C: RSJ16_13100; anaerobic sulfite reductase subunit A: RSJ16_13110.
  Hydrogen sulfide <=> Sulfur. Hydrogen sulfide + NAD+ <=> Sulfur + NADH + H+ (R10419, EC 1.8.1.18). Catalysed by CoA-dependent NAD(P)H sulfur oxidoreductase: RSJ16_03165.
  Hydrogen sulfide <=> Sulfur. Hydrogen sulfide + NADP+ <=> Sulfur + NADPH + H+ (R10438, EC 1.8.1.18). Catalysed by CoA-dependent NAD(P)H sulfur oxidoreductase: RSJ16_03165.
  Thiosulfate <=> Sulfite. Thiosulfate + Cyanide ion <=> Sulfite + Thiocyanate (R01931, EC 2.8.1.1). Catalysed by thiosulfate/3-mercaptopyruvate sulfurtransferase: RSJ16_10205, RSJ16_10955.
  Carbamoyl phosphate <=> Ammonia + CO2. ATP + Ammonia + HCO3- <=> ADP + Carbamoyl phosphate + H2O (R00150, EC 2.7.2.2). Catalysed by carbamate kinase: RSJ16_04495.
  D-Glucose 1-phosphate <=> UDP-glucose. UTP + D-Glucose 1-phosphate <=> Diphosphate + UDP-glucose (R00289, EC 2.7.7.9). Catalysed by UTP--glucose-1-phosphate uridylyltransferase: RSJ16_13635, RSJ16_15330.
  O-Phospho-L-serine <=> L-Serine. O-Phospho-L-serine + H2O <=> L-Serine + Orthophosphate (R00582, EC 3.1.3.3). Catalysed by phosphoserine phosphatase: RSJ16_09645.
  (R)-Lactate <=> Pyruvate. (R)-Lactate + NAD+ <=> Pyruvate + NADH + H+ (R00704, EC 1.1.1.28). Catalysed by D-lactate dehydrogenase: RSJ16_16060.
  Ethanol <=> Acetaldehyde. Ethanol + NAD+ <=> Acetaldehyde + NADH + H+ (R00754, EC 1.1.1.1). Catalysed by S-(hydroxymethyl)glutathione dehydrogenase / alcohol dehydrogenase: RSJ16_09920; acetaldehyde dehydrogenase / alcohol dehydrogenase: RSJ16_16125; alcohol dehydrogenase: RSJ16_11105.
  D-Fructose 1-phosphate <=> Glycerone phosphate. D-Fructose 1-phosphate <=> Glycerone phosphate + D-Glyceraldehyde (R02568, EC 4.1.2.13). Catalysed by fructose-bisphosphate aldolase, class II: RSJ16_16015.
  alpha-D-Glucose <=> beta-D-Glucose (R01602, EC 5.1.3.3). Catalysed by aldose 1-epimerase: RSJ16_10260.
  beta-D-Glucose <=> beta-D-Glucose 6-phosphate. ATP + beta-D-Glucose <=> ADP + beta-D-Glucose 6-phosphate (R01600, EC 2.7.1.2). Catalysed by glucokinase: RSJ16_15170.
  alpha-D-Glucose <=> alpha-D-Glucose 6-phosphate. ATP + alpha-D-Glucose <=> ADP + alpha-D-Glucose 6-phosphate (R01786, EC 2.7.1.2). Catalysed by glucokinase: RSJ16_15170.
  D-Glucose 1-phosphate <=> alpha-D-Glucose 6-phosphate (R00959, EC 5.4.2.2). Catalysed by phosphoglucomutase: RSJ16_15310.
  Butanal <=> Butanoyl-CoA. Butanal + CoA + NAD+ <=> Butanoyl-CoA + NADH + H+ (R01172, EC 1.2.1.10). Catalysed by acetaldehyde dehydrogenase / alcohol dehydrogenase: RSJ16_16125.
  L-Rhamnulose <=> L-Rhamnulose 1-phosphate. ATP + L-Rhamnulose <=> ADP + L-Rhamnulose 1-phosphate (R03014, EC 2.7.1.5). Catalysed by rhamnulokinase: RSJ16_09030.
  (S)-Lactate <=> Pyruvate. (S)-Lactate + NAD+ <=> Pyruvate + NADH + H+ (R00703, EC 1.1.1.27). Catalysed by L-lactate dehydrogenase: RSJ16_02390, RSJ16_10220.
  N-Succinyl-LL-2,6-diaminoheptanedioate <=> LL-2,6-Diaminoheptanedioate. N-Succinyl-LL-2,6-diaminoheptanedioate + H2O <=> Succinate + LL-2,6-Diaminoheptanedioate (R02734, EC 3.5.1.18). Catalysed by succinyl-diaminopimelate desuccinylase: RSJ16_11580, RSJ16_12075.
  LL-2,6-Diaminoheptanedioate <=> meso-2,6-Diaminoheptanedioate (R02735, EC 5.1.1.7). Catalysed by diaminopimelate epimerase: RSJ16_14795.
  L-Fucose <=> L-Fuculose (R03163, EC 5.3.1.25, 5.3.1.3). Catalysed by L-fucose/D-arabinose isomerase: RSJ16_09025.
  L-Fuculose 1-phosphate <=> (S)-Lactaldehyde + Glycerone phosphate. L-Fuculose 1-phosphate <=> Glycerone phosphate + (S)-Lactaldehyde (R02262, EC 4.1.2.17). Catalysed by L-fuculose-phosphate aldolase: RSJ16_09040.
  D-Fructose <=> D-Fructose 1-phosphate. Protein N(pi)-phospho-L-histidine + D-Fructose <=> Protein histidine + D-Fructose 1-phosphate (R03232, EC 2.7.1.202). Catalysed by fructose PTS system EIIB component: RSJ16_02545; fructose PTS system EIIBC or EIIC component: RSJ16_06390.
  D-Allose 6-phosphate <=> D-Allulose 6-phosphate (R09030, EC 5.3.1.6). Catalysed by ribose 5-phosphate isomerase B: RSJ16_01415.
  2,3,4,5-Tetrahydrodipicolinate <=> (2S,4S)-4-Hydroxy-2,3,4,5-tetrahydrodipicolinate. 2,3,4,5-Tetrahydrodipicolinate + NAD+ + H2O <=> (2S,4S)-4-Hydroxy-2,3,4,5-tetrahydrodipicolinate + NADH + H+ (R04198, EC 1.17.1.8). Catalysed by 4-hydroxy-tetrahydrodipicolinate reductase: RSJ16_02285, RSJ16_05035.
  2,3,4,5-Tetrahydrodipicolinate <=> (2S,4S)-4-Hydroxy-2,3,4,5-tetrahydrodipicolinate. 2,3,4,5-Tetrahydrodipicolinate + NADP+ + H2O <=> (2S,4S)-4-Hydroxy-2,3,4,5-tetrahydrodipicolinate + NADPH + H+ (R04199, EC 1.17.1.8). Catalysed by 4-hydroxy-tetrahydrodipicolinate reductase: RSJ16_02285, RSJ16_05035.
  2,3,4,5-Tetrahydrodipicolinate <=> N-Succinyl-2-L-amino-6-oxoheptanedioate. Succinyl-CoA + 2,3,4,5-Tetrahydrodipicolinate + H2O <=> CoA + N-Succinyl-2-L-amino-6-oxoheptanedioate (R04365, EC 2.3.1.117). Catalysed by 2,3,4,5-tetrahydropyridine-2,6-dicarboxylate N-succinyltransferase: RSJ16_05040.
  Chloroacetaldehyde <=> Chloroacetic acid. Chloroacetaldehyde + NAD+ + H2O <=> Chloroacetic acid + NADH + H+ (R05286, EC 1.2.1.3). Catalysed by aldehyde dehydrogenase (NAD+): RSJ16_04475.
  Chloroacetic acid <=> Glycolate. Chloroacetic acid + H2O <=> Glycolate + Hydrochloric acid (R05287, EC 3.8.1.2). Catalysed by 2-haloacid dehalogenase: RSJ16_03385.
  trans-3-Chloro-2-propene-1-ol <=> trans-3-Chloroallyl aldehyde. trans-3-Chloro-2-propene-1-ol + NAD+ <=> trans-3-Chloroallyl aldehyde + NADH + H+ (R05233, EC 1.1.1.1). Catalysed by S-(hydroxymethyl)glutathione dehydrogenase / alcohol dehydrogenase: RSJ16_09920; acetaldehyde dehydrogenase / alcohol dehydrogenase: RSJ16_16125; alcohol dehydrogenase: RSJ16_11105.
  trans-3-Chloroallyl aldehyde <=> trans-3-Chloroacrylic acid. trans-3-Chloroallyl aldehyde + H2O <=> trans-3-Chloroacrylic acid + 2 H+ (R05237, EC 1.2.1.3). Catalysed by aldehyde dehydrogenase (NAD+): RSJ16_04475.
  cis-3-Chloro-2-propene-1-ol <=> cis-3-Chloroallyl aldehyde. cis-3-Chloro-2-propene-1-ol + NAD+ <=> cis-3-Chloroallyl aldehyde + NADH + H+ (R05234, EC 1.1.1.1). Catalysed by S-(hydroxymethyl)glutathione dehydrogenase / alcohol dehydrogenase: RSJ16_09920; acetaldehyde dehydrogenase / alcohol dehydrogenase: RSJ16_16125; alcohol dehydrogenase: RSJ16_11105.
  cis-3-Chloroallyl aldehyde <=> cis-3-Chloroacrylic acid. cis-3-Chloroallyl aldehyde + H2O <=> cis-3-Chloroacrylic acid + 2 H+ (R05238, EC 1.2.1.3). Catalysed by aldehyde dehydrogenase (NAD+): RSJ16_04475.
  1-Hydroxymethylnaphthalene <=> 1-Naphthaldehyde. 1-Hydroxymethylnaphthalene + NAD+ <=> 1-Naphthaldehyde + NADH + H+ (R06917, EC 1.1.1.1). Catalysed by S-(hydroxymethyl)glutathione dehydrogenase / alcohol dehydrogenase: RSJ16_09920; acetaldehyde dehydrogenase / alcohol dehydrogenase: RSJ16_16125; alcohol dehydrogenase: RSJ16_11105.
  (2-Naphthyl)methanol <=> 2-Naphthaldehyde. (2-Naphthyl)methanol + NAD+ <=> 2-Naphthaldehyde + NADH + H+ (R06927, EC 1.1.1.1). Catalysed by S-(hydroxymethyl)glutathione dehydrogenase / alcohol dehydrogenase: RSJ16_09920; acetaldehyde dehydrogenase / alcohol dehydrogenase: RSJ16_16125; alcohol dehydrogenase: RSJ16_11105.
  2-Phenylacetamide <=> Phenylacetic acid. 2-Phenylacetamide + H2O <=> Phenylacetic acid + Ammonia (R02540, EC 3.5.1.4). Catalysed by amidase: RSJ16_17500.
  Benzamide <=> Benzoate. Benzamide + H2O <=> Benzoate + Ammonia (R05590, EC 3.5.1.4). Catalysed by amidase: RSJ16_17500.
  2,4-Diamino-6-nitrotoluene <=> 2,4-Diamino-6-hydroxylaminotoluene (R08034, EC 1.2.7.4). Catalysed by anaerobic carbon-monoxide dehydrogenase catalytic subunit: RSJ16_15770.

Other genes on the map:
  RSJ16_09035: fucose isomerase [K02431; EC 5.1.3.29]

Modules complete in this genome:
  Pentose phosphate pathway, non-oxidative phase, fructose-6P => ribose-5P (M00007)
  Phosphate acetyltransferase-acetate kinase pathway, acetyl-CoA => acetate (M00579)
  Sulfur reduction, sulfur => sulfide (M00986)
